Citrate cycle (TCA cycle) in an organism or community that the file does not name
Subsystem of FNEB7-bin-3_model_KBase_model (celawson87/reverseEcology), a genome-scale metabolic model of an organism or community that the file does not name. It holds 11 reactions and 12 genes.
The model file names no subsystems; reactions are grouped by the subsystem or pathway that their identifiers have in BiGG, VMH, KEGG or MetaCyc, so a group may be only a fragment of its pathway.

1. (S)-malate:NAD+ oxidoreductase, EC 1.1.1.299, 1.1.1.37
   NAD + L-Malate <-> NADH + Oxaloacetate + H+  (cytosol_0)
   Genes: ((FNEB7-bin-3.genome.CDS.4518)) or ((FNEB7-bin-3.genome.CDS.4518))

2. acetyl CoA oxaloacetate C acetyltransferase thioester hydrolysing, EC 2.3.3.1, 2.3.3.16, 2.3.3.3
   H2O + Acetyl-CoA + Oxaloacetate -> CoA + H+ + Citrate  (cytosol_0)
   Genes: ((FNEB7-bin-3.genome.CDS.6887 or FNEB7-bin-3.genome.CDS.4889)) or ((FNEB7-bin-3.genome.CDS.4470 or FNEB7-bin-3.genome.CDS.4129))

3. citrate hydro lyase cis aconitate forming, EC 4.2.1.3, 4.2.1.4
   Citrate <-> H2O + cis-Aconitate  (cytosol_0)
   Genes: FNEB7-bin-3.genome.CDS.6356

4. isocitrate hydro lyase cis aconitate forming, EC 4.2.1.3
   Isocitrate <-> H2O + cis-Aconitate  (cytosol_0)
   Genes: FNEB7-bin-3.genome.CDS.6356

5. Succinate:CoA ligase (ADP-forming), EC 6.2.1.5
   ATP + CoA + Succinate <-> ADP + Phosphate + Succinyl-CoA  (cytosol_0)
   Genes: (FNEB7-bin-3.genome.CDS.4740) and (FNEB7-bin-3.genome.CDS.4739)

6. succinyl-CoA:enzyme N6-(dihydrolipoyl)lysine S-succinyltransferase, EC 2.3.1.61
   Succinyl-CoA + Dihydrolipoamide <-> CoA + S-Succinyldihydrolipoamide  (cytosol_0)
   Genes: FNEB7-bin-3.genome.CDS.6874

7. 3-Carboxy-1-hydroxypropyl-ThPP:lipoamde, EC 1.2.4.2
   Lipoamide + 3-Carboxy-1-hydroxypropyl-ThPP <-> TPP + S-Succinyldihydrolipoamide  (cytosol_0)
   Genes: FNEB7-bin-3.genome.CDS.6876

8. 2-Oxoglutarate:Thiamin diphosphate 2-oxidoreductase(decarboxylating, EC 1.2.4.2
   2-Oxoglutarate + TPP + H+ -> CO2 + 3-Carboxy-1-hydroxypropyl-ThPP  (cytosol_0)
   Genes: FNEB7-bin-3.genome.CDS.6876

9. S malate hydro lyase fumarate forming, EC 4.2.1.2
   L-Malate <-> H2O + Fumarate  (cytosol_0)
   Genes: FNEB7-bin-3.genome.CDS.4378

10. Isocitrate:NADP+ oxidoreductase (decarboxylating), EC 1.1.1.42
   NADP + Isocitrate <-> NADPH + H+ + Oxalosuccinate  (cytosol_0)
   Genes: FNEB7-bin-3.genome.CDS.6030

11. oxalosuccinate carboxy lyase 2 oxoglutarate forming, EC 1.1.1.42, 4.1.1.-
   H+ + Oxalosuccinate -> CO2 + 2-Oxoglutarate  (cytosol_0)
   Genes: FNEB7-bin-3.genome.CDS.6030